Glutathione metabolism in Firmicutes bacterium CAG:646 (metagenomic species pangenome msp_0625)
Subsystem of Gut microbiome atlas model msp_0625, a genome-scale metabolic model of Firmicutes bacterium CAG:646 (metagenomic species pangenome msp_0625). It holds 7 reactions.
The model file names no subsystems; reactions are grouped by the subsystem or pathway that their identifiers have in BiGG, VMH, KEGG or MetaCyc, so a group may be only a fragment of its pathway.

reaction | equation | compartment | EC | gene rule | PMID
rxn00198: Isocitrate:NADP+ oxidoreductase (decarboxylating) | NADP + Isocitrate -> NADPH + CO2 + 2-Oxoglutarate | cytosol | 1.1.1.42 | - | -
rxn00350: glutathione hydralase (periplasmic) | H2O + GSH <-> L-Glutamate + Cys-Gly | cytosol | 2.3.2.2, 3.4.11.4 | - | -
rxn00646: L-Glutamate:L-cysteine gamma-ligase (ADP-forming) | ATP + L-Glutamate + L-Cysteine -> ADP + Phosphate + H+ + gamma-Glutamylcysteine | cytosol | 6.3.2.2 | - | -
rxn00650: membrane alanyl aminopeptidase | H2O + Cys-Gly <-> Glycine + L-Cysteine | cytosol | 3.4.11.2, 3.4.11.1, 3.4.11.23, 3.4.13.3 | - | -
rxn12049: S-adenosylmethioninamine:cadaverine 3-aminopropyltransferase | S-Adenosylmethioninamine + Cadaverine -> H+ + 5-Methylthioadenosine + Aminopropylcadaverine | cytosol | 2.5.1.16 | - | -
rxn12053: 2'-deoxyribonucleoside-diphosphate:tryparedoxin-disulfide | H2O + 2'-Deoxyribonucleoside diphosphate + Tryparedoxin disulfide -> 2 H+ + Ribonucleoside diphosphate + Tryparedoxin | cytosol | 1.17.4.1 | - | -
rxn12054: 2'-deoxyribonucleoside-diphosphate:trypanothione-disulfide | TSH + Ribonucleoside diphosphate -> H2O + TSST + 2'-Deoxyribonucleoside diphosphate | cytosol | 1.17.4.1 | - | -